One subsystem of KBase model GCF_000313175.2, a genome-scale metabolic model of Leptospira santarosai serovar Shermani str. LT 821: 6 reactions and 5 genes.
The model file names no subsystems; reactions are grouped by the subsystem or pathway that their identifiers have in BiGG, VMH, KEGG or MetaCyc, so a group may be only a fragment of its pathway.

reaction | equation | compartment | EC | gene rule | PMID
Biotin synthase | S-Adenosyl-L-methionine + S + Dethiobiotin → L-Methionine + H+ + BIOT + 5'-Deoxyadenosine | cytosol | 2.8.1.6 | bioB | -
2C-methyl-D-erythritol 2,4 cyclodiphosphate dehydratase | NADH + H+ + 2-C-methyl-D-erythritol2-4-cyclodiphosphate → H2O + NAD + 1-Hydroxy-2-methyl-2-butenyl 4-diphosphate | cytosol | - | ispG | -
thiazole phosphate synthesis | ATP + L-Tyrosine + L-Cysteine + 1-deoxy-D-xylulose5-phosphate → H2O + CO2 + PPi + AMP + L-Alanine + 2 H+ + 4-Methyl-5--2-phosphoethyl-thiazole + 4-Hydroxy-benzylalcohol | cytosol | - | LSS_RS08830 and LSS_RS17955 | -
Cobalt-precorrin-2 C(20)-methyltransferase | S-Adenosyl-L-methionine + 2 H+ + Cobalt-precorrin 2 ⇌ S-Adenosyl-homocysteine + Cobalt-precorrin 3 | cytosol | 2.1.1.151 | cobI | -
4-amino-2-methyl-5-phosphomethylpyrimidine synthetase | H2O + NAD + AIR → NADH + 2 Formate + 4 H+ + 4-Amino-5-phosphomethyl-2-methylpyrimidine | cytosol | - | - | -
S-adenosylmethione:2-demethylmenaquinone methyltransferase | S-Adenosyl-L-methionine + 2-Demethylmenaquinone 8 → S-Adenosyl-homocysteine + H+ + Menaquinone 8 | cytosol | - | - | -

Subsystem: Cofactor and Prosthetic Group Biosynthesis